SRR9222076.asm1 (Gibbons-Lab/2021_microbiome_course_data): genome-scale metabolic model of an organism or community that the file does not name
File SRR9222076.asm1.xml.gz in the GitHub repository Gibbons-Lab/2021_microbiome_course_data.
Description: This model was built with CarveMe version 1.5.1

The model has 2251 reactions, 1423 metabolites and 715 genes. Metabolites by compartment: cytosol 960, extracellular space 243, periplasm 220.
The model file names no subsystems; reactions are grouped by the subsystem or pathway that their identifiers have in BiGG, VMH, KEGG or MetaCyc, so a group may be only a fragment of its pathway.

Subsystems (reactions, genes):
- Exchange and demand reactions: 238, 0
- Transport, Inner Membrane: 173, 119
- Transport: 168, 158
- Alternate Carbon Metabolism: 123, 126
- Nucleotide Salvage Pathway: 104, 70
- Cofactor and Prosthetic Group Biosynthesis: 94, 68
- Glycerophospholipid metabolism: 81, 9
- Transport, Outer Membrane Porin: 80, 4
- PHAs Metabolism: 71, 2
- Cell Envelope Biosynthesis: 45, 29
- Nucleotide Metabolism: 45, 15
- Inorganic Ion Transport and Metabolism: 45, 60
- Transport, extracellular: 39, 45
- Arginine and proline metabolism: 33, 18
- Amino Acid Metabolism: 32, 13
- Reactions with no subsystem: 29, 14
- Purine and Pyrimidine Biosynthesis: 28, 30
- Murein Recycling: 27, 16
- Glycolysis / Gluconeogenesis: 27, 38
- Transport, Outer Membrane: 24, 2
- Valine, leucine, and isoleucine metabolism: 22, 10
- Amino acids and related molecules: 20, 10
- Tyrosine, Tryptophan, and Phenylalanine Metabolism: 20, 18
- Pyrimidine metabolism: 20, 8
- Fatty Acid Metabolism: 19, 3
- Oxidative Phosphorylation: 19, 20
- Carbohydrates and related molecules: 18, 16
- Methionine Metabolism: 16, 16
- Threonine and Lysine Metabolism: 16, 19
- Cofactor and Prosthetic Group Metabolism: 16, 21
- Glycine and Serine Metabolism: 15, 14
- Transport, solvent extrusion: 15, 4
- Pyruvate metabolism: 14, 22
- Butanoate metabolism: 13, 8
- Citric Acid Cycle: 13, 14
- Nitrogen metabolism: 13, 10
- ATP-driven transport: 13, 15
- Starch and sucrose metabolism: 12, 14
- Folate Metabolism: 12, 15
- Cysteine Metabolism: 11, 13
- Secondary transporters: 11, 10
- Membrane Lipid Metabolism: 11, 3
- Murein Biosynthesis: 11, 8
- Histidine metabolism: 11, 5
- Iron uptake and metabolism: 11, 7
- Xenobiotic tolerance: 11, 3
- Pentose phosphate pathway: 11, 17
- Purine metabolism: 10, 5
- Alternate Carbon and Nitrogen source, Amines and Polyamines Metabolism: 10, 5
- Alanine and Aspartate Metabolism: 9, 13
- Glycine, serine and threonine metabolism: 9, 10
- Transport, ABC system: 8, 11
- Carbohydrate Metabolism: 8, 6
- Aromatic Compound degradation: 8, 5
- Polyprenyl Metabolism: 8, 2
- Metabolite Repair: 8, 2
- Alternate Carbon, Levulinate Metabolism: 7, 1
- Fructose and mannose metabolism: 7, 8
- Glutamate metabolism: 7, 8
- Methylglyoxal Metabolism: 6, 7
- Nucleotides: 6, 3
- Sterol Biosynthesis: 6, 1
- Mannan Metabolism: 6, 0
- Central Metabolism: 5, 5
- Aromatic Compounds Degradation, B Ketoadipate pathway: 5, 0
- Energy Production and Conversion: 5, 4
- Other Amino Acid Metabolism: 5, 5
- Vitamins and Cofactor Biosynthesis: 5, 1
- Transport of unknown mechanism: 5, 0
- Phenylalanine, tyrosine and tryptophan biosynthesis: 5, 3
- PEP-dependent transporter: 5, 17
- Folate biosynthesis: 5, 1
- Glyoxylate and dicarboxylate metabolism: 5, 5
- Pyrimidine catabolism: 5, 5
- Fatty acid activation: 5, 2
- Selenoamino acid metabolism: 4, 1
- Nucleotides and nucleic acids: 4, 3
- Galactose metabolism: 4, 4
- NAD Metabolism: 4, 3
- Fatty acid synthesis: 4, 3
- Xylan Metabolism: 4, 1
- Anaplerotic Reactions: 4, 3
- Purine metabolism (De novo): 3, 3
- Redox Metabolism: 3, 3
- Nicotinate and nicotinamide metabolism: 3, 3
- Cell Envelope Biosynthesis, Cellulose Metabolism: 3, 0
- Membrane bioenergetics: 3, 4
- Alternate Carbon and Nitrogen source, D Amino acids Metabolism: 3, 1
- Lysine biosynthesis: 3, 3
- Lipids: 3, 2
- One carbon pool by folate: 3, 4
- Oxidoreduction of electron transfer metabolites: 3, 5
- Alternate Carbon source: 3, 4
- Lipid Metabolism: 3, 3
- Cell Wall/Membrane/Envelope Metabolism: 3, 3
- Inositol phosphate metabolism: 3, 1
- Valine, leucine and isoleucine degradation: 3, 3
- Phosphonate and phosphate metabolism: 3, 4
- Ubiquinone and other terpenoid-quinone biosynthesis: 2, 0
- Benzoate degradation: 2, 1
- Fatty Acid Degradation: 2, 2
- Stickland Reaction: 2, 2
- Glycerolipid metabolism: 2, 4
- Tryptophan metabolism: 2, 4
- Sulfur metabolism: 2, 1
- Pentose and glucuronate interconversions: 2, 1
- Alternate Carbon and Nitrogen source, Dipeptide Metabolism: 2, 1
- Sulfite metabolism: 2, 1
- Inositol Metabolism: 2, 2
- Phosphate and sulfur: 2, 0
- TCA cycle: 2, 2
- Cholesterol metabolism: 2, 2
- Membrane Metabolism: 2, 1
- Glucan Metabolism: 2, 1
- Glutathione metabolism: 2, 1
- Terpenoid backbone biosynthesis: 2, 1
- Propanoate metabolism: 2, 1
- Mannitol Metabolism: 2, 0
- Biomass and maintenance functions: 2, 2
- Vitamin B6 metabolism: 2, 0
- Gluconeogenesis: 2, 2
- Aminosugar metabolism: 2, 4
- 1 2 Propanediol Catabolism: 1, 0
- Alternate Carbon: 1, 1
- Pantothenate and CoA biosynthesis: 1, 0
- Urea cycle and metabolism of amino groups: 1, 1
- Aromatic Acid Breakdown: 1, 2
- Cofactor and Prosthetic Group Biosynthesis, Thiamine Metabolism: 1, 0
- Alanine, aspartate and glutamate metabolism: 1, 0
- Aminosugars metabolism: 1, 1
- Amino acid metabolism: Valine, Leucine and Isoleucine biosynthesis: 1, 1
- Riboflavin metabolism: 1, 2
- Alternate Carbon, Butanediol Metabolism: 1, 1
- Vitamins & Cofactor Biosynthesis: 1, 0
- aminophosphonate metabolism: 1, 0
- IMP Biosynthesis: 1, 2
- Lysine degradation: 1, 0
- Cofactor and Prosthetic Group Biosynthesis, Pantothenate and CoA Biosynthesis: 1, 1
- Alternate Carbon and Nitrogen source, Nucleotide Metabolism: 1, 1
- ROS Detoxification: 1, 1
- Other function: 1, 1
- Alternate Carbon and Nitrogen source, Ectoine Metabolism: 1, 0
- Pyrimidine Biosynthesis: 1, 1
- Methionine Salvage: 1, 0
- Energy Metabolism: 1, 2
- Methane metabolism: 1, 3
- Vitamin B12 and protoheme metabolism: 1, 0
- Glyoxylate Metabolism: 1, 2
- Calvin cycle/Pentose phosphate pathway: 1, 1
- Hydrogen production: 1, 2
- Citrate cycle (TCA cycle): 1, 1
- Fatty acid elongation: 1, 2
- Laminarine Metabolism: 1, 1
- Lysine metabolism: 1, 1
- beta-Alanine metabolism: 1, 2
- Respiratory chain: 1, 1
- Other: 1, 0
- Glycolysis: 1, 1
- Phenylalanine metabolism: 1, 0
- CoA Biosynthesis: 1, 1
- Translation: 1, 1
- Raffinose Metabolism: 1, 1
- Thiamine metabolism: 1, 0
- Amino sugar and nucleotide sugar metabolism: 1, 1
- UREA CYCLE: 1, 1
- Channel-type facilitator: 1, 2

Biomass reaction Biomass reaction: 0.000223 10-Formyltetrahydrofolate + 0.513689 L-Alanine + 0.000223 S-Adenosyl-L-methionine + 0.295792 L-Arginine + 0.241055 L-Asparagine + 0.241055 L-Aspartate + 54.1248 ATP + 0.005205 Calcium + 0.005205 Chloride + 0.000576 Coenzyme A + 0.0001 Co2+ + 0.133508 CTP + 0.000709 Copper + 0.09158 L-Cysteine + 0.026166 DATP + 0.027017 DCTP + 0.027017 DGTP + 0.026166 DTTP + 0.000223 Flavin adenine dinucleotide oxidized + 0.006715 Fe2+ + 0.007808 Iron (Fe3+) + 0.26316 L-Glutamine + 0.26316 L-Glutamate + 0.612638 Glycine + 0.215096 GTP + 48.6015 H2O + 0.094738 L-Histidine + 0.290529 L-Isoleucine + 0.195193 Potassium + 0.450531 L-Leucine + 0.343161 L-Lysine + 0.153686 L-Methionine + 0.008675 Magnesium + 0.000223 5,10-Methylenetetrahydrofolate + 0.000691 Manganese + 0.0001 Menaquinol 8 + 0.001831 Nicotinamide adenine dinucleotide + 0.000447 Nicotinamide adenine dinucleotide phosphate + 0.185265 L-Phenylalanine + 0.221055 L-Proline + 0.000223 Pyridoxal 5'-phosphate + 0.000223 Riboflavin C17H20N4O6 + 0.215792 L-Serine + 0.004338 Sulfate + 0.000223 5,6,7,8-Tetrahydrofolate + 0.000223 Thiamine diphosphate + 0.253687 L-Threonine + 0.056843 L-Tryptophan + 0.137896 L-Tyrosine + 0.1 Undecaprenyl-diphospho-N-acetylmuramoyl-(N-acetylglucosamine)-L-ala-D-glu-meso-2,6-diaminopimeloyl-D-ala-D-ala + 0.144104 UTP + 0.423162 L-Valine + 0.000341 Zinc => 53.95 ADP + 53.95 H+ + 53.9457 Phosphate + 0.773903 Diphosphate